Skeletal Muscle ['T3(81459)'] (ACabbia/tissueModels-distance): Carnitine shuttle
Organism: an organism or community that the file does not name
80 reactions and 6 genes.
The model file names no subsystems; reactions are grouped by the subsystem or pathway that their identifiers have in BiGG, VMH, KEGG or MetaCyc, so a group may be only a fragment of its pathway.

- (R)-carnitine + propionyl-CoA(4-) <=> coenzyme A(4-) + O-propanoylcarnitine in the peroxisome. carnitine O-aceyltransferase, peroxisomal, encoded by HGNC:2342.
- O-propanoylcarnitine [peroxisome] => O-propanoylcarnitine [cytoplasm]. transport into the cytosol from peroxisome (carnitine), no gene assigned.
- O-propanoylcarnitine [cytoplasm] => O-propanoylcarnitine [mitochondrion]. transport into the mitochondria from cytosol (carnitine), encoded by HGNC:1421.
- coenzyme A(4-) + O-propanoylcarnitine <=> (R)-carnitine + propionyl-CoA(4-) in the mitochondrion. carnitine O-aceyltransferase, mitochondrial, encoded by HGNC:2342.
- coenzyme A(4-) + 2,6 dimethylheptanoyl carnitine <=> (R)-carnitine + 2,6-dimethylheptanoyl-CoA(4-) in the mitochondrion. 2,6 dimethylheptanoly CoA carnitine transferase, no gene assigned.
- arachidyl carnitine [cytoplasm] + (R)-carnitine [mitochondrion] => arachidyl carnitine [mitochondrion] + (R)-carnitine [cytoplasm]. carnitine/acylcarnitine translocase, encoded by HGNC:1421.
- arachidyl carnitine + coenzyme A(4-) => icosanoyl-CoA + (R)-carnitine in the mitochondrion. carnitine acyltransferase II, encoded by HGNC:2330.
- (R)-carnitine [mitochondrion] + O-palmitoyl-L-carnitine [cytoplasm] => (R)-carnitine [cytoplasm] + O-palmitoyl-L-carnitine [mitochondrion]. carnitine/acylcarnitine translocase, encoded by HGNC:1421.
- (7Z,10Z,13Z,16Z)-docosatetraenoyl-CoA(4-) + (R)-carnitine => Adrenyl carnitine + coenzyme A(4-) in the cytoplasm. carnitine O-palmitoyltransferase, encoded by HGNC:18540 or HGNC:2328 or HGNC:2329.
- Adrenyl carnitine [cytoplasm] => Adrenyl carnitine [mitochondrion]. transport into the mitochondria (carnitine), encoded by HGNC:1421.
- Adrenyl carnitine + coenzyme A(4-) => (7Z,10Z,13Z,16Z)-docosatetraenoyl-CoA(4-) + (R)-carnitine in the mitochondrion. carnitine transferase, encoded by HGNC:2330.
- (R)-carnitine [mitochondrion] + stearoylcarnitine [cytoplasm] => (R)-carnitine [cytoplasm] + stearoylcarnitine [mitochondrion]. carnitine/acylcarnitine translocase, encoded by HGNC:1421.
- icosanoyl-CoA + (R)-carnitine => arachidyl carnitine + coenzyme A(4-) in the cytoplasm. carnitine acyltransferase I, encoded by HGNC:18540 or HGNC:2328 or HGNC:2329.
- acetyl-CoA(4-) + (R)-carnitine <=> O-acetyl-L-carnitine + coenzyme A(4-) in the cytoplasm. carnitine O-acetyltransferase (EC 2.3.1.7), encoded by HGNC:2342.
- (R)-carnitine + 4,8 dimethylnonanoyl-CoA <=> coenzyme A(4-) + O-(4,8-dimethylnonanoyl)carnitine in the cytoplasm. DMNONCOACRNCPT1, no gene assigned.
- O-(4,8-dimethylnonanoyl)carnitine [cytoplasm] <=> O-(4,8-dimethylnonanoyl)carnitine [mitochondrion]. 4,8 dimethylnonanoyl carnitine transport (mitochondria), no gene assigned.
- (R)-carnitine + palmitoyl-CoA(4-) => coenzyme A(4-) + O-palmitoyl-L-carnitine in the cytoplasm. carnitine acyltransferase I (EC 2.3.1.21), encoded by HGNC:18540 or HGNC:2328 or HGNC:2329.
- (R)-carnitine + (E)-hexadec-2-enoyl-CoA(4-) => coenzyme A(4-) + O-palmitoleoylcarnitine in the cytoplasm. production of palmitoleoylcarnitine, encoded by HGNC:18540 or HGNC:2328 or HGNC:2329.
- O-palmitoleoylcarnitine [cytoplasm] => O-palmitoleoylcarnitine [mitochondrion]. C161 transport into the mitochondria, encoded by HGNC:1421.
- coenzyme A(4-) + O-palmitoleoylcarnitine => (R)-carnitine + (E)-hexadec-2-enoyl-CoA(4-) in the mitochondrion. transport of Hexadecenoyl-CoA into mitochondrial matrix, encoded by HGNC:2330.
- (R)-carnitine [mitochondrion] + O-tetradecanoyl-L-carnitine [cytoplasm] => (R)-carnitine [cytoplasm] + O-tetradecanoyl-L-carnitine [mitochondrion]. carnitine/acylcarnitine translocase, encoded by HGNC:1421.
- (R)-carnitine + (E)-hexadec-2-enoyl-CoA(4-) => coenzyme A(4-) + trans-Hexadec-2-enoyl carnitine in the cytoplasm. carnitine O-palmitoyltransferase, encoded by HGNC:18540 or HGNC:2328 or HGNC:2329.
- trans-Hexadec-2-enoyl carnitine [cytoplasm] => trans-Hexadec-2-enoyl carnitine [mitochondrion]. C161 transport into the mitochondria, encoded by HGNC:1421.
- coenzyme A(4-) + trans-Hexadec-2-enoyl carnitine => (R)-carnitine + (E)-hexadec-2-enoyl-CoA(4-) in the mitochondrion. C161 transport into the mitochondria, encoded by HGNC:2330.
- (R)-carnitine + stearoyl-CoA(4-) => coenzyme A(4-) + stearoylcarnitine in the cytoplasm. carnitine acyltransferase I, encoded by HGNC:18540 or HGNC:2328 or HGNC:2329.
- (R)-carnitine + oleoyl-CoA(4-) => coenzyme A(4-) + (9E)-octadec-9-enoylcarnitine in the cytoplasm. transport of Octadecenoyl-CoA into mitochondrial matrix, encoded by HGNC:18540 or HGNC:2329 or HGNC:2328 or HGNC:2329 or HGNC:2329 or HGNC:2329.
- (9E)-octadec-9-enoylcarnitine [cytoplasm] => (9E)-octadec-9-enoylcarnitine [mitochondrion]. transport into the mitochondria (carnitine), encoded by HGNC:1421.
- coenzyme A(4-) + (9E)-octadec-9-enoylcarnitine => (R)-carnitine + oleoyl-CoA(4-) in the mitochondrion. transport of Octadecenoyl-CoA into mitochondrial matrix, encoded by HGNC:2330.
- coenzyme A(4-) + (9E)-octadec-9-enoylcarnitine => (R)-carnitine + trans-2-octadecenoyl-CoA in the mitochondrion. carnitine transferase, encoded by HGNC:2330.
- arachidonoyl-CoA(4-) + (R)-carnitine => C20:4 carnitine + coenzyme A(4-) in the cytoplasm. carnitine C20:4 transferase, encoded by HGNC:18540 or HGNC:2328 or HGNC:2329.
- C20:4 carnitine [cytoplasm] => C20:4 carnitine [mitochondrion]. arachidonic acid transport into the mitochondria, encoded by HGNC:1421.
- C20:4 carnitine + coenzyme A(4-) => arachidonoyl-CoA(4-) + (R)-carnitine in the mitochondrion. arachidonic acid transport into the mitochondria, encoded by HGNC:2330.
- docosahexaenoyl-CoA(4-) + (R)-carnitine => cervonyl carnitine + coenzyme A(4-) in the cytoplasm. carnitine C22:6 transferase, encoded by HGNC:18540 or HGNC:2328 or HGNC:2329.
- cervonyl carnitine [cytoplasm] => cervonyl carnitine [mitochondrion]. C226 transport into the mitochondria, no gene assigned.
- cervonyl carnitine + coenzyme A(4-) => docosahexaenoyl-CoA(4-) + (R)-carnitine in the mitochondrion. C226 transport into the mitochondria, encoded by HGNC:2330.
- (R)-carnitine + docosa-4,7,10,13,16-pentaenoyl coenzyme A => coenzyme A(4-) + docosa-4,7,10,13,16-pentaenoyl carnitine in the cytoplasm. carnitine O-palmitoyltransferase, encoded by HGNC:18540 or HGNC:2328 or HGNC:2329.
- docosa-4,7,10,13,16-pentaenoyl carnitine [cytoplasm] => docosa-4,7,10,13,16-pentaenoyl carnitine [mitochondrion]. transport into the mitochondria (carnitine), encoded by HGNC:1421.
- coenzyme A(4-) + docosa-4,7,10,13,16-pentaenoyl carnitine => (R)-carnitine + docosa-4,7,10,13,16-pentaenoyl coenzyme A in the mitochondrion. carnitine transferase, encoded by HGNC:2330.
- (R)-carnitine + all-cis-icosa-8,11,14-trienoyl-CoA => coenzyme A(4-) + dihomo-gamma-linolenyl carnitine in the cytoplasm. carnitine O-palmitoyltransferase, encoded by HGNC:18540 or HGNC:2328 or HGNC:2329.
- dihomo-gamma-linolenyl carnitine [cytoplasm] => dihomo-gamma-linolenyl carnitine [mitochondrion]. transport into the mitochondria (carnitine), encoded by HGNC:1421.
- coenzyme A(4-) + dihomo-gamma-linolenyl carnitine => (R)-carnitine + all-cis-icosa-8,11,14-trienoyl-CoA in the mitochondrion. carnitine transferase, encoded by HGNC:2330.
- (R)-carnitine + (8Z,11Z,14Z,17Z)-icosatetraenoyl-CoA(4-) => coenzyme A(4-) + Eicosatetranoyl carnitine in the cytoplasm. carnitine O-palmitoyltransferase, encoded by HGNC:18540 or HGNC:2328 or HGNC:2329.
- Eicosatetranoyl carnitine [cytoplasm] => Eicosatetranoyl carnitine [mitochondrion]. transport into the mitochondria (carnitine), encoded by HGNC:1421.
- coenzyme A(4-) + Eicosatetranoyl carnitine => (R)-carnitine + (8Z,11Z,14Z,17Z)-icosatetraenoyl-CoA(4-) in the mitochondrion. carnitine transferase, encoded by HGNC:2330.
- (R)-carnitine + trans-2-octadecenoyl-CoA => coenzyme A(4-) + (9E)-octadec-9-enoylcarnitine in the cytoplasm. carnitine O-palmitoyltransferase, encoded by HGNC:18540 or HGNC:2328 or HGNC:2329.
- (R)-carnitine + heptadecanoyl coa => coenzyme A(4-) + heptadecanoyl carnitine in the cytoplasm. carnitine fatty-acyl transferase, encoded by HGNC:18540 or HGNC:2328 or HGNC:2329.
- heptadecanoyl carnitine [cytoplasm] => heptadecanoyl carnitine [mitochondrion]. heptadecanoate transport into the mitochondria, encoded by HGNC:1421.
- coenzyme A(4-) + heptadecanoyl carnitine => (R)-carnitine + heptadecanoyl coa in the mitochondrion. heptadecanoate transport into the mitochondria, encoded by HGNC:2330.
- (R)-carnitine + linoelaidyl coenzyme A => coenzyme A(4-) + O-linoelaidylcarnitine in the cytoplasm. carnitine O-palmitoyltransferase, encoded by HGNC:18540 or HGNC:2328 or HGNC:2329.
- O-linoelaidylcarnitine [cytoplasm] => O-linoelaidylcarnitine [mitochondrion]. transport into the mitochondria (carnitine), encoded by HGNC:1421.
- coenzyme A(4-) + O-linoelaidylcarnitine => (R)-carnitine + linoelaidyl coenzyme A in the mitochondrion. carnitine transferase, encoded by HGNC:2330.
- (R)-carnitine + linoleoyl-CoA => coenzyme A(4-) + O-linoleoylcarnitine in the cytoplasm. carnitine O-palmitoyltransferase, encoded by HGNC:18540 or HGNC:2328 or HGNC:2329.
- O-linoleoylcarnitine [cytoplasm] => O-linoleoylcarnitine [mitochondrion]. transport into the mitochondria (carnitine), no gene assigned.
- coenzyme A(4-) + O-linoleoylcarnitine => (R)-carnitine + linoleoyl-CoA in the mitochondrion. carnitine transferase, encoded by HGNC:2330.
- (R)-carnitine + alpha-linolenoyl-CoA => coenzyme A(4-) + alpha-linolenyl carnitine in the cytoplasm. carnitine O-palmitoyltransferase, encoded by HGNC:18540 or HGNC:2328 or HGNC:2329.
- alpha-linolenyl carnitine [cytoplasm] => alpha-linolenyl carnitine [mitochondrion]. transport into the mitochondria (carnitine), encoded by HGNC:1421.
- coenzyme A(4-) + alpha-linolenyl carnitine => (R)-carnitine + alpha-linolenoyl-CoA in the mitochondrion. carnitine transferase, encoded by HGNC:2330.
- (R)-carnitine + gamma-linolenoyl-CoA(4-) => coenzyme A(4-) + gamma-linolenyl carnitine in the cytoplasm. carnitine O-palmitoyltransferase, encoded by HGNC:18540 or HGNC:2328 or HGNC:2329.
- gamma-linolenyl carnitine [cytoplasm] => gamma-linolenyl carnitine [mitochondrion]. transport into the mitochondria (carnitine), encoded by HGNC:1421.
- coenzyme A(4-) + gamma-linolenyl carnitine => (R)-carnitine + gamma-linolenoyl-CoA(4-) in the mitochondrion. carnitine transferase, encoded by HGNC:2330.
- (R)-carnitine + pentadecanoyl Coenzyme A => coenzyme A(4-) + pendtadenoyl carnitine in the cytoplasm. carnitine fatty-acyl transferase, encoded by HGNC:18540 or HGNC:2328 or HGNC:2329.
- pendtadenoyl carnitine [cytoplasm] => pendtadenoyl carnitine [mitochondrion]. pentadecanoate transport into the mitochondria, encoded by HGNC:1421.
- coenzyme A(4-) + pendtadenoyl carnitine => (R)-carnitine + pentadecanoyl Coenzyme A in the mitochondrion. pentadecanoate transport into the mitochondria, encoded by HGNC:2330.
- fatty acyl-CoA + (R)-carnitine => O-acyl-L-carnitine + coenzyme A(4-) + 4 H+ in the cytoplasm. carnitine fatty-acyl transferase, encoded by HGNC:18540 or HGNC:2328 or HGNC:2329.
- O-acyl-L-carnitine [cytoplasm] => O-acyl-L-carnitine [mitochondrion]. R group transport into the mitochondria, encoded by HGNC:1421.
- O-acyl-L-carnitine + coenzyme A(4-) + 4 H+ => fatty acyl-CoA + (R)-carnitine in the mitochondrion. R group transport into the mitochondria, encoded by HGNC:2330.
- (R)-carnitine + (6Z,9Z,12Z,15Z)-octadecatetraenoyl-CoA(4-) => coenzyme A(4-) + stearidonyl carnitine in the cytoplasm. carnitine O-palmitoyltransferase, encoded by HGNC:18540 or HGNC:2328 or HGNC:2329.
- stearidonyl carnitine [cytoplasm] => stearidonyl carnitine [mitochondrion]. transport into the mitochondria (carnitine), encoded by HGNC:1421.
- coenzyme A(4-) + stearidonyl carnitine => (R)-carnitine + (6Z,9Z,12Z,15Z)-octadecatetraenoyl-CoA(4-) in the mitochondrion. carnitine transferase, encoded by HGNC:2330.
- (R)-carnitine + (5Z,8Z,11Z,14Z,17Z)-icosapentaenoyl-CoA(4-) => coenzyme A(4-) + Timnodonyl carnitine in the cytoplasm. carnitine O-palmitoyltransferase, encoded by HGNC:18540 or HGNC:2328 or HGNC:2329.
- Timnodonyl carnitine [cytoplasm] => Timnodonyl carnitine [mitochondrion]. transport into the mitochondria (carnitine), encoded by HGNC:1421.
- coenzyme A(4-) + Timnodonyl carnitine => (R)-carnitine + (5Z,8Z,11Z,14Z,17Z)-icosapentaenoyl-CoA(4-) in the mitochondrion. carnitine transferase, encoded by HGNC:2330.
- (R)-carnitine + myristoyl-CoA(4-) => coenzyme A(4-) + O-tetradecanoyl-L-carnitine in the cytoplasm. carnitine acyltransferase I, encoded by HGNC:18540 or HGNC:2328 or HGNC:2329.
- (R)-carnitine + (11E)-octadecenoyl-CoA(4-) => coenzyme A(4-) + (R)-oleoylcarnitine in the cytoplasm. carnitine O-palmitoyltransferase, encoded by HGNC:18540 or HGNC:2328 or HGNC:2329.
- (R)-oleoylcarnitine [cytoplasm] => (R)-oleoylcarnitine [mitochondrion]. transport into the mitochondria (carnitine), encoded by HGNC:1421.
- coenzyme A(4-) + (R)-oleoylcarnitine => (R)-carnitine + (11E)-octadecenoyl-CoA(4-) in the mitochondrion. carnitine transferase, encoded by HGNC:2330.
- coenzyme A(4-) + O-tetradecanoyl-L-carnitine => (R)-carnitine + myristoyl-CoA(4-) in the mitochondrion. carnitine acyltransferase II, encoded by HGNC:2330.
- coenzyme A(4-) + stearoylcarnitine => (R)-carnitine + stearoyl-CoA(4-) in the mitochondrion. carnitine acyltransferase II, encoded by HGNC:2330.
- coenzyme A(4-) + O-palmitoyl-L-carnitine => (R)-carnitine + palmitoyl-CoA(4-) in the mitochondrion. carnitine acyltransferase II (EC 2.3.1.21), encoded by HGNC:2330.
- 2,6 dimethylheptanoyl carnitine [cytoplasm] <=> 2,6 dimethylheptanoyl carnitine [mitochondrion]. 2,6 dimethylheptanoyl crn transport, no gene assigned.